# Cardiolipin Biosynthesis CL(14:1(11Z)/15:1(9Z)/20:1(13Z)/23:1(11Z)) (SMP0009107, PW009965)

Organism: Saccharomyces cerevisiae
Category: Metabolite Pathway / Metabolic

## Summary
The biosynthesis of cardiolipin (CL) begins in the endoplasmic reticulum. Glycerone phosphate interacts with an NADPH resulting in the release of NADP and glycerol 3-phosphate. Glycerol 3-phosphate reacts with glycerol-3-phosphate O-acyltransferase resulting in the release of 1-acyl-sn-glycerol 3-phosphate (lysophosphatidic acid or LysoPA). The resulting compound reacts with an acyl-CoA via lysophosphatidate acyltransferase, resulting in the release of a phosphatidic acid (PA or 1,2-diacyl-sn-glycerol 3-phosphate). Phosphatidic acid is transported to the mitochondrial outer membrane. Once in, it gets transported into the mitochondrial inner membrane. The phosphatidic acid reacts with cytidine triphosphate through a phosphatidate cytidyltransferase resulting in the release of a CDP-diacylglycerol (CDP-DG). The resulting compound reacts with a glycerol 3-phosphate through a CDP-diacylglycerol-glycerol-3-phosphate 3-phosphatidyltransferase resulting in the release of cytidine monophosphate and phosphatidylglycerophosphate (PGP). PGP reacts with phosphatidylglycerophosphatase GEP4 resulting in the release of phosphatidylglycerol (PG). PG reacts with a CDP-DG through a cardiolipin synthase resulting in the release of CL and cytidine monophosphate. Cardiolipin remodelling begins with the removal of an acyl chain to form 1-monolysocardiolipin (1-MLCL) via the lipase Cld1p. This is followed by the enzyme Taz1p transferring an acyl chain from a phospholipid (e.g. phosphatidylcholine) to reform cardiolipin.

## Reactions
1. Hydrogen Ion + Glycerone phosphate + NADPH => NADP + Glycerol 3-phosphate
2. (2E)-Hexadecenoyl-CoA + Glycerol 3-phosphate => Coenzyme A + 1-palmitoylglycerol 3-phosphate; catalyst: Glycerol-3-phosphate O-acyltransferase (GPT2, SCT1)
3. Palmityl-CoA + 1-palmitoylglycerol 3-phosphate => Coenzyme A + PA(14:1(11Z)/15:1(9Z)); catalyst: oleoyl-CoA: lysophosphatidate acyltransferase (LOA1, ALE1, TGL4, SLC1, TGL5)
4. Transport: PA(14:1(11Z)/15:1(9Z)) [Mitochondrial Outer Membrane] => PA(14:1(11Z)/15:1(9Z)) [Inner Membrane]; transporter: Ups1/Mdm35p heterodimer (UPS1, MDM35)
5. Transport: PA(14:1(11Z)/15:1(9Z)) [Endoplasmic Reticulum] => PA(14:1(11Z)/15:1(9Z)) [Mitochondrial Outer Membrane]; transporter: ERMES COMPLEX (MMM1, MDM12, MDM10, MDM34)
6. PA(14:1(11Z)/15:1(9Z)) + Cytidine triphosphate + Hydrogen Ion => CDP-DG(14:1(11Z)/15:1(9Z)) + Pyrophosphate; catalyst: Phosphatidate cytidylyltransferase (CDS1, TAM41); EC 2.7.7.41
7. CDP-DG(14:1(11Z)/15:1(9Z)) + Glycerol 3-phosphate => Cytidine monophosphate + PGP(16:0/16:0) + Hydrogen Ion; catalyst: CDP-diacylglycerol--glycerol-3-phosphate 3-phosphatidyltransferase (PGS1); EC 2.7.8.5
8. Water + PGP(16:0/16:0) => PG(16:0/16:0) + Phosphate; catalyst: Phosphatidylglycerophosphatase GEP4, mitochondrial (GEP4); EC 3.1.3.27
9. PG(16:0/16:0) + CDP-DG(20:1(13Z)/23:1(11Z)) => Cytidine monophosphate + Hydrogen Ion + CL(14:1(11Z)/15:1(9Z)/20:1(13Z)/23:1(11Z)); catalyst: Cardiolipin synthase (CMP-forming) (CRD1); EC 2.7.8.41
10. CL(14:1(11Z)/15:1(9Z)/20:1(13Z)/23:1(11Z)) => CL(14:1(11Z)/15:1(9Z)/20:1(13Z)/23:1(11Z)) (the change is not specified)
11. CL(14:1(11Z)/15:1(9Z)/20:1(13Z)/23:1(11Z)) => 1-MLCL(0:0/16:0/16:0/16:0); catalyst: lipase Cldp1 (CENPK1137D_3078)
12. 1-MLCL(0:0/16:0/16:0/16:0) => 2-MLCL(16:0/16:0/16:0/0:0)
13. 2-MLCL(16:0/16:0/16:0/0:0) => 2-MLCL(16:0/16:0/16:0/0:0) (the change is not specified)
14. 2-MLCL(16:0/16:0/16:0/0:0) => CL(14:1(11Z)/15:1(9Z)/20:1(13Z)/23:1(11Z)); catalyst: transacylase Taz1p (CENPK1137D_1833)

## Proteins
Glycerol-3-phosphate O-acyltransferase 2 (GPT2, P36148); Glycerol-3-phosphate O-acyltransferase 1 (SCT1, P32784); acyl-CoA:lyso-phospholipid acyltransferase (ALE1, Q08548); Probable 1-acyl-sn-glycerol-3-phosphate acyltransferase (SLC1, P33333); Lipase 4 (TGL4, P36165); Lysophosphatidic acid:oleoyl-CoA acyltransferase 1 (LOA1, Q06508); Lipase 5 (TGL5, Q12043); CDP-diacylglycerol--glycerol-3-phosphate 3-phosphatidyltransferase (PGS1, P25578); Phosphatidate cytidylyltransferase, mitochondrial (TAM41, P53230); Phosphatidylglycerophosphatase GEP4, mitochondrial (GEP4, P38812); Protein UPS1, mitochondrial (UPS1, Q05776); Mitochondrial distribution and morphology protein 34 (MDM34, P53083); Phosphatidate cytidylyltransferase (CDS1, P38221); Mitochondrial distribution and morphology protein 35 (MDM35, O60200); Maintenance of mitochondrial morphology protein 1 (MMM1, P41800); Mitochondrial distribution and morphology protein 10 (MDM10, P18409); Mitochondrial distribution and morphology protein 12 (MDM12, Q92328); Cardiolipin synthase (CMP-forming) (CRD1, Q07560); lipase Cldp1 (CENPK1137D_3078, N1P9W4); transacylase Taz1p (CENPK1137D_1833, N1NWI7)

## Metabolites
(2E)-Hexadecenoyl-CoA; 1-MLCL(0:0/16:0/16:0/16:0); 1-palmitoylglycerol 3-phosphate; 2-MLCL(16:0/16:0/16:0/0:0); CDP-DG(14:1(11Z)/15:1(9Z)); CDP-DG(20:1(13Z)/23:1(11Z)); CL(14:1(11Z)/15:1(9Z)/20:1(13Z)/23:1(11Z)); Coenzyme A; Cytidine monophosphate; Cytidine triphosphate; Glycerol 3-phosphate; Glycerone phosphate; Hydrogen Ion; NADP; NADPH; PA(14:1(11Z)/15:1(9Z)); PG(16:0/16:0); PGP(16:0/16:0); Palmityl-CoA; Phosphate; Pyrophosphate; Water

## References
PMID 8196651, PMID 7961476, PMID 15210723, PMID 7476212, PMID 8789261, PMID 9169874, PMID 11544256, PMID 8196765, PMID 24374639, PMID 7608137, PMID 1332308, PMID 8972579, PMID 8203164